One subsystem of iYY1101 (diCenzo-Lab/011_2023_Soybean_FBA), a genome-scale metabolic model of an organism or community that the file does not name: 16 reactions and 29 genes.

1. 3-hydroxypropanoate:NAD+ oxidoreductase, EC 1.1.1.59
   NAD+ + 3-Hydroxypropanoate <-> H+ + NADH + Malonate semialdehyde  (cytoplasm)

2. L-Alanine:3-oxopropanoate aminotransferase, EC 2.6.1.18
   Malonate semialdehyde + L-Alanine <-> Pyruvate + beta-Alanine  (cytoplasm)
   Genes: blr2221

3. 3-Oxopropanoate:NAD+ oxidoreductase (decarboxylating, CoA-acetylating), EC 1.2.1.18
   NAD+ + Malonate semialdehyde + CoA -> NADH + CO2 + Acetyl-CoA  (cytoplasm)
   Genes: blr3954

4. Acetyl-CoA:carbon-dioxide ligase (ADP-forming), EC 6.4.1.2
   Acetyl-CoA + ATP + Bicarbonate -> H+ + Phosphate + ADP + Malonyl-CoA  (cytoplasm)
   Genes: blr0191 and blr0747 and (bll3638 or bll4290) and (bll3639 or bll4291)

5. Acetoacetyl-CoA:acetate CoA-transferase, EC 2.8.3.8
   Acetyl-CoA + Acetoacetate <-> Acetoacetyl-CoA + Acetate  (cytoplasm)
   Genes: bll3461

6. 3-Oxopropanoate:NADP+ oxidoreductase (decarboxylating, CoA-acetylating), EC 1.2.1.18
   Malonate semialdehyde + NADP+ + CoA -> NADPH + CO2 + Acetyl-CoA  (cytoplasm)
   Genes: blr2174

7. Acetoacetate carboxy-lyase (acetone-forming), EC 4.1.1.4
   H+ + Acetoacetate -> CO2 + Acetone  (cytoplasm)
   Genes: bll7763 or blr3945 or blr7028

8. ATP:propanoate adenyltransferase, EC 6.2.1.1, 6.2.1.17
   H+ + ATP + Propionate (n-C3:0) -> Diphosphate + Propionyladenylate  (cytoplasm)
   Genes: bll0975 or (bll7367 or blr0107 or blr0573 or blr3958)

9. Propionyladenylate:CoA propionyltransferase, EC 6.2.1.1, 6.2.1.17
   CoA + Propionyladenylate -> H+ + AMP + Propanoyl-CoA  (cytoplasm)
   Genes: bll0975 or bll7367 or blr0107 or blr0573 or blr3958

10. propanoyl-CoA:phosphate propanoyltransferase, EC 2.3.1.8
   Phosphate + Propanoyl-CoA <-> CoA + Propanoyl phosphate  (cytoplasm)
   Genes: blr3457

11. 3-hydroxyisobutyryl-CoA hydrolase, EC 3.1.2.4
   2 H+ + 3-Hydroxypropanoate + CoA <-> H2O + 3-Hydroxypropionyl-CoA  (cytoplasm)

12. 3-Hydroxypropionyl-CoA hydro-lyase, EC 4.2.1.17
   3-Hydroxypropionyl-CoA <-> H2O + Propenoyl-CoA  (cytoplasm)
   Genes: (bll3036 or blr3445 or blr3956 or blr7268) or (blr1160 or blr2428)

13. (S)-Methylmalonate semialdehyde:NAD+ oxidoreductase (CoA-propanoylating), EC 1.2.1.27
   NAD+ + CoA + (S)-Methylmalonate semialdehyd -> NADH + CO2 + Propanoyl-CoA  (cytoplasm)
   Genes: blr3954

14. 3-Oxopropanoate:NAD+ oxidoreductase (decarboxylating, CoA-acetylating), EC 1.2.1.18
   NAD+ + CoA + (S)-Methylmalonate semialdehyd <-> NADH + (R)-Methylmalonyl-CoA  (cytoplasm)
   Genes: blr2174

15. ATP:propanoate phosphotransferase, EC 2.7.2.1
   ATP + Propionate (n-C3:0) -> ADP + Propanoyl phosphate  (cytoplasm)
   Genes: bll2517 or blr3458

16. Succinate:CoA ligase (ADP-forming), EC 6.2.1.5
   Succinyl-CoA + Phosphate + ADP -> CoA + ATP + Succinate  (cytoplasm)
   Genes: bll0453 and bll0455

Subsystem: bja00640